One subsystem of Bordetella_SEED_model (SystemsBioinformatics/pub-data), a genome-scale metabolic model of an organism or community that the file does not name: 6 reactions and 6 genes.
The model file names no subsystems; reactions are grouped by the subsystem or pathway that their identifiers have in BiGG, VMH, KEGG or MetaCyc, so a group may be only a fragment of its pathway.

1. 3 Sulfo L alanine carboxy lyase taurine forming, EC 4.1.1.-, 4.1.1.15, 4.1.1.29
   H+ + L-Cysteate <-> CO2 + Taurine  (cytosol_0)
   Genes: BP0190
   Note: PROTEIN_ASSOCIATION:BP0190

2. L arginine taurine amidinotransferase, EC 2.1.4.1
   Taurine + L-Arginine <-> Ornithine + Taurocyamine  (cytosol_0)
   Genes: BP1451
   Note: PROTEIN_ASSOCIATION:BP1451

3. Taurine 2 oxoglutarate O2 oxidoreductase sulfite forming, EC 1.14.11.17
   O2 + 2-Oxoglutarate + Taurine -> CO2 + Succinate + Sulfite + Aminoacetaldehyde  (cytosol_0)
   Genes: BP3856
   Note: PROTEIN_ASSOCIATION:BP3856

4. acetyl phosphate sulfite S acetyltransferase acyl phosphate hydrolysing 2 oxoethyl forming, EC 2.3.3.15
   Phosphate + Sulfoacetaldehyde <-> Acetylphosphate + Sulfite  (cytosol_0)
   Genes: BP2368
   Note: PROTEIN_ASSOCIATION:BP2368

5. ATP acetate phosphotransferase, EC 2.7.2.1, 2.7.2.15
   ATP + Acetate <-> ADP + Acetylphosphate  (cytosol_0)
   Genes: BP1003
   Note: PROTEIN_ASSOCIATION:BP1003

6. acetyl CoA phosphate acetyltransferase, EC 2.3.1.8
   Phosphate + Acetyl-CoA <-> CoA + Acetylphosphate  (cytosol_0)
   Genes: BP1004
   Note: PROTEIN_ASSOCIATION:BP1004

Subsystem: Taurine and hypotaurine metabolism